One subsystem of 44749.0 (lanl/friendlyNets), a genome-scale metabolic model of Sporobacter termitidis: 5 reactions and 8 genes.
The model file names no subsystems; reactions are grouped by the subsystem or pathway that their identifiers have in BiGG, VMH, KEGG or MetaCyc, so a group may be only a fragment of its pathway.

1. ATP phosphohydrolase (molybdate-importing), EC 3.6.3.29, 3.A.1.8.-
   Molybdate [extracellular space] + H2O [cytosol] + ATP [cytosol] => Molybdate [cytosol] + ADP [cytosol] + Phosphate [cytosol] + H+ [cytosol]
   Genes: SHH55353.1

2. adenylyl-molybdopterin:molybdate molybdate transferase (AMP-forming), EC 2.10.1.1
   5'-O-{[({[(5aR,8R,9aR)-2-amino-4-oxo-6-sulfanyl-7-sulfido-3,5,5a,8,9a,10-hexahydro-4H-pyrano[3,2-g]pteridin-8-yl]methoxy}phosphinato)oxy]phosphinato}adenosine + H+ + Molybdate => Mo-molybdopterin + H2O + AMP  (cytosol)
   Genes: SHH97525.1 or SHH78095.1 or SHI19298.1 or SHH78021.1

3. rxn45425_c0, EC 4.1.99.22
   A(H2) + S-Adenosyl-L-methionine + GTP <=> 5'-Deoxyadenosine + an oxidized electron carrier + (8S)-3',8-cyclo-7,8-dihydroguanosine 5'-triphosphate + L-Methionine + H+  (cytosol)
   Genes: SHH78073.1

4. rxn45996_c0, EC 4.6.1.17
   H2O + (8S)-3',8-cyclo-7,8-dihydroguanosine 5'-triphosphate <=> 8-amino-2,12,12-trihydroxy-4,4a,5a,6,9,10,11,11a,12,12a-decahydro-[1,3,2]dioxaphosphinino[4',5':5,6]pyrano[3,2-g]pteridine 2-oxide + PPi  (cytosol)
   Genes: SHH78056.1

5. ATP:molybdopterin adenylyltransferase, EC 2.7.7.75
   Molybdopterin + ATP <=> PPi + 5'-O-{[({[(5aR,8R,9aR)-2-amino-4-oxo-6-sulfanyl-7-sulfido-3,5,5a,8,9a,10-hexahydro-4H-pyrano[3,2-g]pteridin-8-yl]methoxy}phosphinato)oxy]phosphinato}adenosine  (cytosol)
   Genes: SHH78002.1

Subsystem: molybdenum cofactor biosynthesis